One subsystem of SRR9206042.asm1 (Gibbons-Lab/2021_microbiome_course_data), a genome-scale metabolic model of an organism or community that the file does not name: 15 reactions and 15 genes.
The model file names no subsystems; reactions are grouped by the subsystem or pathway that their identifiers have in BiGG, VMH, KEGG or MetaCyc, so a group may be only a fragment of its pathway.

1. 3-sulfino-alanine transaminase (irreversible), EC 2.6.1.1
   3-Sulfino-L-alanine + 2-Oxoglutarate + H+ ⇌ 3-Sulfinopyruvate + L-Glutamate  (cytosol)
   Genes: k141_37_24 or k141_8_66
   MetaNetX MNXR94980

2. Adenylyl-sulfate kinase, EC 2.7.1.25
   Adenosine 5'-phosphosulfate + ATP → ADP + H+ + 3'-Phosphoadenylyl sulfate  (cytosol)
   Rhea 24152, 24153; KEGG R00509; MetaNetX MNXR95159

3. Phosphoadenylyl-sulfate reductase (thioredoxin), EC 1.8.4.8
   3'-Phosphoadenylyl sulfate + Reduced thioredoxin → 2 H+ + Adenosine 3',5'-bisphosphate + Sulfite + Oxidized thioredoxin  (cytosol)
   Genes: k141_29_2 or k141_42_197 or k141_57_36
   KEGG R02021; MetaNetX MNXR102376

4. 3',5'-bisphosphate nucleotidase, EC 3.1.3.7, 3.1.3.97
   H2O + Adenosine 3',5'-bisphosphate → AMP + Phosphate  (cytosol)
   Genes: k141_12_34
   Rhea 10040, 10041; KEGG R00188; MetaNetX MNXR96321

5. Sulfite reductase (NADPH2), EC 1.8.1.2
   5 H+ + 3 NADPH + Sulfite → 3 H2O + Hydrogen sulfide + 3 NADP+  (cytosol)
   Genes: k141_12_28
   Rhea 13801, 13802; KEGG R00858; MetaNetX MNXR104650

6. Cysteine synthase, EC 2.5.1.47, 2.5.1.65
   O-Acetyl-L-serine + Hydrogen sulfide → Acetate + L-Cysteine + H+  (cytosol)
   Genes: k141_57_125 or k141_8_100
   Rhea 14829, 14830; KEGG R00897; MetaNetX MNXR97007

7. Cysteine Desulfhydrase, EC 4.4.1.1, 4.4.1.28, 4.4.1.8
   L-Cysteine + H2O → Hydrogen sulfide + Ammonium + Pyruvate  (cytosol)
   Genes: k141_37_24 or k141_44_434 or k141_57_125
   Rhea 24931, 24932; KEGG R00782; MetaNetX MNXR96994

8. Cysteine synthase, EC 2.5.1.47, 2.5.1.65
   O-Acetyl-L-serine + Hydrogen sulfide → Acetate + L-Cysteine + H+  (cytosol)
   Genes: k141_8_100
   Rhea 14829, 14830; KEGG R00897; MetaNetX MNXR97007

9. Cysteine transaminase, EC 2.6.1.1, 2.6.1.3
   2-Oxoglutarate + L-Cysteine → L-Glutamate + Mercaptopyruvate  (cytosol)
   Genes: k141_37_24 or k141_8_66
   Rhea 17441, 17442; KEGG R00895, R00896; MetaNetX MNXR96990

10. Alanyl aminopeptidase (cys-gly), EC 3.4.11.1, 3.4.11.2, 3.4.11.23, 3.4.13.-, 3.4.13.18
   Cys Gly + H2O → L-Cysteine + Glycine  (cytosol)
   Genes: k141_29_8 or k141_44_110 or k141_46_131 or k141_64_250
   Rhea 28783, 28784; KEGG R00899; MetaNetX MNXR95828

11. ASPA2
   3-Sulfino-L-alanine + 2-Oxoglutarate + H+ → 3-Sulfinopyruvate + L-Glutamate  (cytosol)

12. Serine O-acetyltransferase, EC 2.3.1.30
   Acetyl-CoA + L-Serine ⇌ O-Acetyl-L-serine + CoA  (cytosol)
   Genes: k141_42_7
   Rhea 24560, 24561; KEGG R00586; MetaNetX MNXR104275

13. Cysteine synthase  Thiosulfate, EC 2.5.1.47, 2.5.1.49, 4.2.99.8
   O-Acetyl-L-serine + Reduced thioredoxin + Thiosulfate → Acetate + L-Cysteine + H+ + Sulfite + Oxidized thioredoxin  (cytosol)
   Genes: k141_57_125 or k141_8_100
   KEGG R04859; MetaNetX MNXR95636

14. O-acetyl-L-serine sulfhydrylase, EC 2.5.1.47
   O-Acetyl-L-serine + Thiosulfate → Acetate + S-Sulfo-L-cysteine  (cytosol)
   Genes: k141_8_100
   Rhea 30891, 30892; KEGG R03132; MetaNetX MNXR95415

15. S-sulfo-L-cysteine sulfite lyase
   2 Reduced glutathione + S-Sulfo-L-cysteine → L-Cysteine + Oxidized glutathione + H+ + Sulfite  (cytosol)
   MetaNetX MNXR104299

Genes: k141_37_24, k141_8_66, k141_57_125, k141_8_100, k141_29_8, k141_44_110, k141_46_131, k141_64_250, k141_12_34, k141_44_434, k141_29_2, k141_42_197, k141_57_36, k141_42_7, k141_12_28

Subsystem: Cysteine Metabolism